Lipopolysaccharide Biosynthesis / Recycling in Helicobacter bilis AAQJH
Subsystem of EMBL GEMs Helicobacter bilis AAQJH, a genome-scale metabolic model of Helicobacter bilis AAQJH. It holds 31 reactions and 12 genes.
The model file names no subsystems; reactions are grouped by the subsystem or pathway that their identifiers have in BiGG, VMH, KEGG or MetaCyc, so a group may be only a fragment of its pathway.

1. 3-deoxy -D-manno-octulosonic -acid 8-phosphate synthase (KDOPS), EC 2.5.1.55
   D-Arabinose 5-phosphate + H2O + Phosphoenolpyruvate -> 3-Deoxy-D-manno-octulosonate 8-phosphate + Phosphate  (cytosol)
   Genes: WP_077388005.1

2. 3-deoxy-manno-octulosonate-8-phosphatase (KDOPP), EC 3.1.3.45
   H2O + 3-Deoxy-D-manno-octulosonate 8-phosphate -> 3-Deoxy-D-manno-2-octulosonate + Phosphate  (cytosol)
   Genes: M1L96_RS09540

3. Sedoheptulose 7-phosphate isomerase (S7PI), EC 5.3.1.28
   Sedoheptulose 7-phosphate -> D-Glycero-D-manno-heptose 7-phosphate  (cytosol)
   Genes: WP_077388825.1

4. D-glycero-D-manno-heptose 7-phosphate kinase (GMHEPK)
   ATP + D-Glycero-D-manno-heptose 7-phosphate -> ADP + D-Glycero-D-manno-heptose 1,7-bisphosphate + H+  (cytosol)
   Genes: WP_077387946.1

5. D-glycero-D-manno-heptose 1,7-bisphosphate phosphatase (GMHEPPA)
   D-Glycero-D-manno-heptose 1,7-bisphosphate + H2O -> D-Glycero-D-manno-heptose 1-phosphate + Phosphate  (cytosol)
   Genes: WP_077388903.1

6. D-glycero-D-manno-hepose 1-phosphate adenyltransferase (GMHEPAT), EC 2.7.7.70
   ATP + D-Glycero-D-manno-heptose 1-phosphate + H+ -> ADP-D-glycero-D-manno-heptose + Diphosphate  (cytosol)
   Genes: WP_077387946.1

7. ADP-D-glycero-D-manno-heptose epimerase (AGMHE), EC 5.1.3.20
   ADP-D-glycero-D-manno-heptose -> ADP-L-glycero-D-manno-heptose  (cytosol)
   Genes: WP_077387947.1 or WP_077387997.1

8. Heptosyltransferase I (LPS core synthesis) (HEPT1), EC 2.4
   ADP-L-glycero-D-manno-heptose + KDO(2)-lipid (A) -> ADP + H+ + Heptosyl-kdo2-lipidA  (cytosol)

9. Heptosyltransferase II (LPS core synthesis) (HEPT2), EC 2
   ADP-L-glycero-D-manno-heptose + Heptosyl-kdo2-lipidA -> ADP + H+ + Heptosyl-heptosyl-kdo2-lipidA  (cytosol)
   Genes: WP_077388009.1

10. LPS heptose kinase I (LPS core synthesis) (HEPK1)
   ATP + Heptosyl-heptosyl-kdo2-lipidA -> ADP + H+ + Phospho-heptosyl-heptosyl-kdo2-lipidA  (cytosol)

11. Heptosyltransferase III (LPS core synthesis) (HEPT3)
   ADP-L-glycero-D-manno-heptose + Phospho-heptosyl-heptosyl-kdo2-lipidA -> ADP + H+ + Heptosyl-phospho-heptosyl-heptosyl-kdo2-lipidA  (cytosol)

12. LPS heptose kinase II (LPS core synthesis) (HEPK2)
   ATP + Heptosyl-phospho-heptosyl-heptosyl-kdo2-lipidA -> ADP + H+ + Phospho-heptosyl-phospho-heptosyl-heptosyl-kdo2-lipidA  (cytosol)

13. 3-deoxy-D-manno-octulosonic acid transferase III (LPS core biosynthesis) (MOAT3C)
   CMP-3-deoxy-D-manno-octulosonate + Phospho-heptosyl-phospho-heptosyl-heptosyl-kdo2-lipidA -> CMP + H+ + Kdo-phospho-heptosyl-phospho-heptosyl-heptosyl-kdo2-lipidA  (cytosol)

14. Rhamnosyltransferase I (LPS core biosynthesis) (RHAT1)
   DTDP-L-rhamnose + Kdo-phospho-heptosyl-phospho-heptosyl-heptosyl-kdo2-lipidA -> DTDP + H+ + Inner core oligosaccharide lipid A (E coli)  (cytosol)

15. Glucosyltransferase I (LPS core synthesis) (GLCTR1)
   Inner core oligosaccharide lipid A (E coli) + UDPglucose -> Glucosyl-inner core oligosaccharide lipid A + H+ + UDP  (cytosol)

16. Galactosyltransferase I (LPS core synthesis) (GALT1)
   Glucosyl-inner core oligosaccharide lipid A + UDPglucose -> Galactosyl-glucosyl-inner core oligosaccharide lipid A + H+ + UDP  (cytosol)

17. Glucosyltransferase II (LPS core synthesis) (GLCTR2)
   Galactosyl-glucosyl-inner core oligosaccharide lipid A + UDPglucose -> Glucosyl-galactosyl-glucosyl-inner core oligosaccharide lipid A + H+ + UDP  (cytosol)
   Genes: WP_077388146.1

18. Glucosyltransferase III (LPS core synthesis) (GLCTR3)
   Glucosyl-galactosyl-glucosyl-inner core oligosaccharide lipid A + UDPglucose -> Glucosyl-glucosyl-galactosyl-glucosyl-inner core oligosaccharide lipid A + H+ + UDP  (cytosol)
   Genes: WP_077389282.1

19. Heptosyltransferase IV (LPS core synthesis) (HEPT4), EC 2.4.1.56
   ADP-L-glycero-D-manno-heptose + Glucosyl-glucosyl-galactosyl-glucosyl-inner core oligosaccharide lipid A -> ADP + Core oligosaccharide lipid A + H+  (cytosol)

20. Core oligosaccharide lipid A transport via ABC system (periplasm) (COLIPAabcpp)
   ATP [cytosol] + Core oligosaccharide lipid A [cytosol] + H2O [cytosol] -> ADP [cytosol] + H+ [cytosol] + Phosphate [cytosol] + Core oligosaccharide lipid A [periplasm]
   Genes: WP_077388529.1

21. Core oligosaccharide lipid A transport via vector (periplasm to extracellular) (COLIPAtex)
   Core oligosaccharide lipid A [periplasm] -> Core oligosaccharide lipid A [extracellular space]

22. UDP-N-acetylglucosamine acyltransferase (UAGAAT), EC 2.3.1.129
   (R)-3-Hydroxytetradecanoyl-[acyl-carrier protein] + UDP-N-acetyl-D-glucosamine <-> Acyl carrier protein + UDP-3-O-(3-hydroxytetradecanoyl)-N-acetylglucosamine  (cytosol)

23. UDP-3-O-acetylglucosamine deacetylase (UHGADA), EC 3.5.1.108
   H2O + UDP-3-O-(3-hydroxytetradecanoyl)-N-acetylglucosamine -> Acetate + UDP-3-O-(3-hydroxytetradecanoyl)-D-glucosamine  (cytosol)

24. UDP-3-O-(3-hydroxymyristoyl)glucosamine acyltransferase (U23GAAT), EC 2.3.1.191
   (R)-3-Hydroxytetradecanoyl-[acyl-carrier protein] + UDP-3-O-(3-hydroxytetradecanoyl)-D-glucosamine -> Acyl carrier protein + H+ + UDP-2,3-bis(3-hydroxytetradecanoyl)glucosamine  (cytosol)

25. Lipid A disaccaride synthase (LPADSS), EC 2.4.1.182
   2,3-Bis(3-hydroxytetradecanoyl)-beta-D-glucosaminyl 1-phosphate + UDP-2,3-bis(3-hydroxytetradecanoyl)glucosamine -> H+ + Lipid A Disaccharide + UDP  (cytosol)

26. Tetraacyldisaccharide 4'kinase (TDSK), EC 2.7.1.130
   ATP + Lipid A Disaccharide -> ADP + H+ + 2,3,2'3'-Tetrakis(beta-hydroxymyristoyl)-D-glucosaminyl-1,6-beta-D-glucosamine 1,4'-bisphosphate  (cytosol)
   Genes: WP_081398672.1

27. 3-deoxy-D-manno-octulosonic acid transferase (MOAT), EC 2.4.99.12
   CMP-3-deoxy-D-manno-octulosonate + 2,3,2'3'-Tetrakis(beta-hydroxymyristoyl)-D-glucosaminyl-1,6-beta-D-glucosamine 1,4'-bisphosphate -> CMP + H+ + KDO-lipid IV(A)  (cytosol)

28. 3-deoxy-D-manno-octulosonic acid transferase (MOAT2), EC 2.4.99.13
   CMP-3-deoxy-D-manno-octulosonate + KDO-lipid IV(A) -> CMP + H+ + KDO(2)-lipid IV(A)  (cytosol)

29. Endotoxin Synthesis (lauroyl transferase) (EDTXS1), EC 2.3.1.241
   Dodecanoyl-ACP (n-C12:0ACP) + KDO(2)-lipid IV(A) -> Acyl carrier protein + KDO(2)-lipid IV(A) with laurate  (cytosol)

30. Endotoxin Synthesis (myristoyl transferase) (EDTXS2), EC 2.3.1.243
   KDO(2)-lipid IV(A) with laurate + Myristoyl-ACP (n-C14:0ACP) -> Acyl carrier protein + KDO(2)-lipid (A)  (cytosol)

31. UDP-sugar hydrolase (USHD), EC 3.6.1.54
   H2O + UDP-2,3-bis(3-hydroxytetradecanoyl)glucosamine -> 2 H+ + 2,3-Bis(3-hydroxytetradecanoyl)-beta-D-glucosaminyl 1-phosphate + UMP  (cytosol)